Organism: Homo sapiens
Category: Metabolite Pathway / Metabolic

## Reactions
1. NADH + Dihydroxyacetone phosphate + Hydrogen Ion => NAD + Glycerol 3-phosphate; catalyst: Glycerol-3-phosphate dehydrogenase [NAD(+)], cytoplasmic (GPD1)
2. Palmityl-CoA + Glycerol 3-phosphate => Coenzyme A + LPA(16:0/0:0); catalyst: Glycerol-3-phosphate acyltransferase 1, mitochondrial (GPAM)
3. LPA(16:0/0:0) + Meadoyl-CoA => Coenzyme A + PA(16:0/20:3(5Z,8Z,11Z)); catalyst: 1-acyl-sn-glycerol-3-phosphate acyltransferase alpha (AGPAT1)
4. Water + PA(16:0/20:3(5Z,8Z,11Z)) => DG(16:0/20:3(5Z,8Z,11Z)/0:0) + Phosphate; catalyst: Phosphatidate phosphatase LPIN1 (LPIN1)
5. DG(16:0/20:3(5Z,8Z,11Z)/0:0) + Erucoyl-CoA => Coenzyme A + TG(16:0/20:3(5Z,8Z,11Z)/22:1(13Z)); catalyst: Diacylglycerol O-acyltransferase 1 (DGAT1)

## Linked pathways
Glycolysis via Dihydroxyacetone phosphate

## Proteins
Glycerol-3-phosphate acyltransferase 1, mitochondrial (GPAM, Q9HCL2); Glycerol-3-phosphate dehydrogenase [NAD(+)], cytoplasmic (GPD1, P21695); 1-acyl-sn-glycerol-3-phosphate acyltransferase alpha (AGPAT1, Q99943); Diacylglycerol O-acyltransferase 1 (DGAT1, O75907); Phosphatidate phosphatase LPIN1 (LPIN1, Q14693)

## Metabolites
Coenzyme A; DG(16:0/20:3(5Z,8Z,11Z)/0:0); Dihydroxyacetone phosphate; Erucoyl-CoA; Glycerol 3-phosphate; Hydrogen Ion; LPA(16:0/0:0); Meadoyl-CoA; NAD; NADH; PA(16:0/20:3(5Z,8Z,11Z)); Palmityl-CoA; Phosphate; TG(16:0/20:3(5Z,8Z,11Z)/22:1(13Z)); Water

## Description
A triglyceride (TG, triacylglycerol, TAG, or triacylglyceride) is an ester derived from glycerol and three fatty acids. Triglycerides are the main constituents of body fat in humans and other animals, as well as vegetable fat. They are also present in the blood to enable the bidirectional transference of adipose fat and blood glucose from the liver, and are a major component of human skin oils. (Wikipedia) De novo biosynthesis of triglycerides is also known as the phosphatidic acid pathway, and it is mainly associated with the liver and adipose tissue. All membrane-localized enzymes are coloured dark green in the image. First, dihydroxyacetone phosphate (or glycerone phosphate) from glycolysis is used by the cytosolic enzyme glycerol-3-phosphate dehydrogenase [NAD(+)] to synthesize sn-glycerol 3-phosphate. Second, the mitochondrial outer membrane enzyme glycerol-3-phosphate acyltransferase esterifies an acyl-group to the sn-1 position of sn-glycerol 3-phosphate to form 1-acyl-sn-glycerol 3-phosphate (lysophosphatidic acid or LPA). The next three steps are localized to the endoplasmic reticulum membrane. The enzyme 1-acyl-sn-glycerol-3-phosphate acyltransferase converts LPA into phosphatidic acid (1,2-diacyl-sn-glycerol 3-phosphate) by esterifying an acyl-group to the sn-2 position of the glycerol backbone. Next, magnesium-dependent phosphatidate phosphatase catalyzes the conversion of phosphatidic acid into diacylglycerol. Last, the enzyme diacylglycerol O-acyltransferase synthesizes triacylglycerol from diacylglycerol and a fatty acyl-CoA.

## References
PMID 18238778, PMID 21873652, PMID 16214399, PMID 8944226, PMID 24549054, PMID 7772607, PMID 14702039, PMID 17974005

Pathway: De Novo Triacylglycerol Biosynthesis TG(16:0/20:3(5Z,8Z,11Z)/22:1(13Z)) (SMP0017886, PW018761)